One subsystem of SRR9275541.asm1 (Gibbons-Lab/2021_microbiome_course_data), a genome-scale metabolic model of an organism or community that the file does not name: 10 reactions and 5 genes.
The model file names no subsystems; reactions are grouped by the subsystem or pathway that their identifiers have in BiGG, VMH, KEGG or MetaCyc, so a group may be only a fragment of its pathway.

1. Murein D,D-carboxypeptidase (murein5p4p) (periplasm), EC 3.4.16.4
   H2O + Two linked disacharide pentapeptide and tetrapeptide murein units (uncrosslinked, middle of chain) => D-Alanine + Two linked disacharide tetrapeptide murein units (uncrosslinked, middle of chain)  (periplasm)
   MetaNetX MNXR143208

2. Murein L,D-carboxypeptidase (murein4p4p) (periplasm), EC 3.4.17.13
   H2O + Two linked disacharide tetrapeptide murein units (uncrosslinked, middle of chain) => D-Alanine + Two linked disacharide tetrapeptide and tripeptide murein units (uncrosslinked, middle of chain)  (periplasm)
   MetaNetX MNXR143238

3. Murein L,D-carboxypeptidase (murein4p3p) (periplasm), EC 3.4.17.13
   H2O + Two linked disacharide tetrapeptide and tripeptide murein units (uncrosslinked, middle of chain) => D-Alanine + Two linked disacharide tripeptide murein units (uncrosslinked, middle of chain)  (periplasm)
   MetaNetX MNXR143240

4. Murein D,D-carboxypeptidase (murein5p3p) (periplasm), EC 3.4.16.4
   H2O + Two linked disacharide pentapeptide and tripeptide murein units (uncrosslinked, middle of chain) => D-Alanine + Two linked disacharide tetrapeptide and tripeptide murein units (uncrosslinked, middle of chain)  (periplasm)
   MetaNetX MNXR143209

5. Murein polymerizing transglycosylase
   2 Undecaprenyl-diphospho-N-acetylmuramoyl-(N-acetylglucosamine)-L-ala-D-glu-meso-2,6-diaminopimeloyl-D-ala-D-ala [cytosol] => 2 H+ [cytosol] + Two linked disacharide pentapeptide murein units (uncrosslinked, middle of chain) [periplasm] + 2 Undecaprenyl diphosphate [cytosol]
   Genes: k141_173_27 or k141_182_15 or k141_41_108 or (k141_173_23 and k141_173_27) or (k141_173_27 and k141_182_15) or (k141_173_27 and k141_41_108)
   MetaNetX MNXR143249

6. Murein crosslinking transpeptidase 1A:(A2pm->D-ala) (periplasm)
   Two linked disacharide pentapeptide murein units (uncrosslinked, middle of chain) => D-Alanine + Two disacharide linked murein units, pentapeptide crosslinked tetrapeptide (A2pm->D-ala) (middle of chain)  (periplasm)
   Genes: k141_173_23 or k141_182_15 or k141_41_108 or k141_79_153
   MetaNetX MNXR101426

7. Murein crosslinking transpeptidase 1B:(A2pm->A2pm) (periplasm)
   Two linked disacharide pentapeptide murein units (uncrosslinked, middle of chain) => D-Alanyl-D-alanine + Two disacharide linked murein units, pentapeptide corsslinked tripeptide (A2pm->A2pm) (middle of chain)  (periplasm)
   Genes: k141_173_23 or k141_182_15 or k141_41_108 or k141_79_153
   MetaNetX MNXR143204

8. Murein polymerizing transglycosylase 2 (three linked units)
   Two linked disacharide pentapeptide murein units (uncrosslinked, middle of chain) [periplasm] + Undecaprenyl-diphospho-N-acetylmuramoyl-(N-acetylglucosamine)-L-ala-D-glu-meso-2,6-diaminopimeloyl-D-ala-D-ala [cytosol] => H+ [cytosol] + Three linked disacharide pentapeptide murein units (uncrosslinked, middle of chain) [periplasm] + Undecaprenyl diphosphate [cytosol]
   Genes: k141_173_27 or k141_182_15 or k141_41_108 or (k141_173_23 and k141_173_27) or (k141_173_27 and k141_182_15) or (k141_173_27 and k141_41_108)
   MetaNetX MNXR143250

9. Murein crosslinking transpeptidase 1A:(A2pm->D-ala) (periplasm)
   Three linked disacharide pentapeptide murein units (uncrosslinked, middle of chain) => 2 D-Alanine + Three disacharide linked murein units (pentapeptide crosslinked tetrapeptide (A2pm->D-ala) tetrapeptide corsslinked tetrapeptide (A2pm->D-ala)) (middle of chain)  (periplasm)
   Genes: k141_173_23 or k141_182_15 or k141_41_108 or k141_79_153
   MetaNetX MNXR143205

10. Murein D,D-carboxypeptidase (murein5px4px4p) (periplasm), EC 3.4.16.4
   H2O + Three disacharide linked murein units (pentapeptide crosslinked tetrapeptide (A2pm->D-ala) tetrapeptide corsslinked tetrapeptide (A2pm->D-ala)) (middle of chain) => D-Alanine + Three disacharide linked murein units (tetrapeptide crosslinked tetrapeptide (A2pm->D-ala) & tetrapeptide corsslinked tetrapeptide (A2pm->D-ala)) (middle of chain)  (periplasm)
   MetaNetX MNXR143207

Genes: k141_173_23, k141_182_15, k141_41_108, k141_79_153, k141_173_27

Subsystem: Murein Biosynthesis